Pathway: Xylene degradation - Listeria monocytogenes NE dc2014
KEGG pathway lmok00622
Organism: Listeria monocytogenes NE dc2014 (Prokaryotes > Bacteria > Bacilli > Listeria)
Genes are placed on KEGG's reference pathway by orthology. The organism may not use every step.
Class: Metabolism > Xenobiotics biodegradation and metabolism

[Reactions]
4-Methylcatechol => 2-Hydroxy-5-methyl-cis,cis-muconic semialdehyde. 4-Methylcatechol + Oxygen <=> 2-Hydroxy-5-methyl-cis,cis-muconic semialdehyde (R05295, EC 1.13.11.2). Catalysed by catechol 2,3-dioxygenase: CQ02_03470.
2-Hydroxy-5-methyl-cis,cis-muconate <=> 2-Oxo-5-methyl-cis-muconate (R05389, EC 5.3.2.6). Catalysed by 4-oxalocrotonate tautomerase: CQ02_13015.
2,3-Dihydroxytoluene => 2-Hydroxy-6-keto-2,4-heptadienoate. 2,3-Dihydroxytoluene + Oxygen <=> 2-Hydroxy-6-keto-2,4-heptadienoate (R04089, EC 1.13.11.2). Catalysed by catechol 2,3-dioxygenase: CQ02_03470.
